Arginine and proline metabolism - Paenarthrobacter sp. YJN-5
KEGG pathway payj00330
Organism: Paenarthrobacter sp. YJN-5 (Prokaryotes > Bacteria > Actinomycetota > Paenarthrobacter)
Projected from a reference pathway through KEGG orthologs, so not all of it need apply to this organism.
Only part of this genome's gene assignments is listed here.
Class: Metabolism > Amino acid metabolism

Reactions:
- N-Carbamoylputrescine => Putrescine. N-Carbamoylputrescine + H2O <=> Putrescine + CO2 + Ammonia (R01152, EC 3.5.1.53). Catalysed by N-carbamoylputrescine amidase: HMI59_17005.
- L-erythro-4-Hydroxyglutamate => (4R)-4-Hydroxy-2-oxoglutarate. L-erythro-4-Hydroxyglutamate + 2-Oxoglutarate <=> (4R)-4-Hydroxy-2-oxoglutarate + L-Glutamate (R05052, EC 2.6.1.1). Catalysed by aspartate aminotransferase: HMI59_06020.

Other genes on the map:
- speB (HMI59_16365): guanidinobutyrase / D-arginase [K25365; EC 3.5.3.7, 3.5.3.10]
